One subsystem of 169435.91 (emmamglass/ProbioticsAndWomensHealth), a genome-scale metabolic model of Anaerotruncus colihominis: 11 reactions and 13 genes.
The model file names no subsystems; reactions are grouped by the subsystem or pathway that their identifiers have in BiGG, VMH, KEGG or MetaCyc, so a group may be only a fragment of its pathway.
Identifiers like blau:DQQ01_14565 are KEGG genes, often of other species, which seem to stand in for this genome's matching genes.

1. Phosphoribosyladenosine Triphosphate:Pyrophosphate Phosphoribosyltransferase, EC 2.4.2.17
   PRPP + ATP -> Phosphoribosyl-ATP + PPi + H+  (cytosol)
   Genes: blau:DQQ01_14565 or bpro:PMF13cell1_01212

2. Phosphoribosyl-Atp Pyrophosphatase, EC 3.6.1.31
   H2O + Phosphoribosyl-ATP -> Phosphoribosyl-AMP + PPi + 2 H+  (cytosol)
   Genes: blau:DQQ01_14520

3. 1-(5-phospho-D-ribosyl)-AMP 1,6-hydrolase, EC 3.5.4.19
   H2O + Phosphoribosyl-AMP <-> phosphoribosylformiminoaicar-phosphate  (cytosol)
   Genes: byl:A4V09_21105

4. 1-(5-Phosphoribosyl)-5-[(5-Phosphoribosylamino)Methylideneamino]Imidazole-4-Carboxamide Ketol-Isomerase, EC 5.3.1.16
   phosphoribosylformiminoaicar-phosphate <-> phosphoribulosylformimino-AICAR-phosphate  (cytosol)
   Genes: bpro:PMF13cell1_01207

5. GLUTAMIDOTRANS-RXN, EC 2.4.2.-, 4.1.3.-, 4.3.2.10
   phosphoribulosylformimino-AICAR-phosphate + L-Glutamine -> D-erythro-imidazol-glycerol-phosphate + AICAR + L-Glutamate + H+  (cytosol)
   Genes: bpro:PMF13cell1_01208 or bpro:PMF13cell1_01206

6. 5-Amino-2-oxopentanoate:2-oxoglutarate aminotransferase, EC 2.6.1.9
   imidazole acetol-phosphate + L-Glutamate <-> 2-Oxoglutarate + L-histidinol-phosphate  (cytosol)
   Genes: bpro:PMF13cell1_01210

7. HISTIDPHOS-RXN, EC 3.1.3.15
   L-histidinol-phosphate + H2O -> L-Histidinol + Phosphate  (cytosol)
   Genes: eha:Ethha_2011 or tdn:Suden_1866

8. Histidinol dehydrogenase, EC 1.1.1.23
   NAD + L-Histidinol <-> NADH + H+ + L-Histidinal  (cytosol)
   Genes: ral:Rumal_2118

9. Histidinal dehydrogenase, EC 1.1.1.23
   L-Histidinal + H2O + NAD <-> L-Histidine + NADH + 2 H+  (cytosol)
   Genes: ral:Rumal_2118

10. D-erythro-1-(Imidazol-4-yl)glycerol 3-phosphate hydro-lyase, EC 4.2.1.19
   D-erythro-imidazol-glycerol-phosphate -> H2O + imidazole acetol-phosphate  (cytosol)
   Genes: byl:A4V09_21085

11. 4-imidazolone-5-propanoate amidohydrolase, EC 3.5.2.7
   4-Imidazolone-5-propanoate + H2O -> N-Formimino-L-glutamate  (cytosol)
   Genes: nda:Ndas_2997

Genes: blau:DQQ01_14565, bpro:PMF13cell1_01212, eha:Ethha_2011, tdn:Suden_1866, ral:Rumal_2118, bpro:PMF13cell1_01208, bpro:PMF13cell1_01206, blau:DQQ01_14520, byl:A4V09_21105, nda:Ndas_2997, bpro:PMF13cell1_01210, bpro:PMF13cell1_01207, byl:A4V09_21085

Subsystem: Histidine metabolism